TRUNC_050 (petemeng/metagenomics-best-practices): di-trans,poly-cis-undecaprenyl phosphate biosynthesis
Organism: an organism or community that the file does not name
10 reactions and 2 genes.

1. (2E,6E)-farnesyl-diphosphate:isopentenyl-diphosphate cistransferase (adding 8 isopentenyl units) (rxn04308_c0), EC 2.5.1.31
   7 Isopentenyldiphosphate + trans,trans,cis-Geranylgeranyl diphosphate => 7 H+ + 7 PPi + Bactoprenyl diphosphate  (cytosol)
   Genes: TRUNC_050__k141_38121_27

2. Undecaprenyl-diphosphate phosphohydrolase (rxn03901_c0), EC 3.6.1.27
   H2O + Bactoprenyl diphosphate => 2 H+ + Phosphate + Undecaprenylphosphate  (cytosol)
   Genes: TRUNC_050__k141_20443_77

3. Undecaprenyl diphosphate synthase (rxn09345_c0), EC 2.5.1.31
   8 Isopentenyldiphosphate + Farnesyldiphosphate => 8 H+ + 8 PPi + Bactoprenyl diphosphate  (cytosol)
   Genes: TRUNC_050__k141_38121_27

4. trans,trans,cis-geranylgeranyl-diphosphate:isopentenyl-diphosphate (rxn33834_c0), EC 2.5.1.31
   H+ + Isopentenyldiphosphate + trans,trans,cis-Geranylgeranyl diphosphate => PPi + ditrans,dicis-Pentaprenyl diphosphate  (cytosol)
   Genes: TRUNC_050__k141_38121_27

5. ditrans,dicis-pentaprenyl-diphosphate:isopentenyl-diphosphate (rxn33576_c0), EC 2.5.1.31
   Isopentenyldiphosphate + ditrans,dicis-Pentaprenyl diphosphate => H+ + PPi + ditrans,tricis-Hexaprenyl diphosphate  (cytosol)
   Genes: TRUNC_050__k141_38121_27

6. ditrans,tricis-hexaprenyl-diphosphate:isopentenyl-diphosphate (rxn33320_c0), EC 2.5.1.31
   Isopentenyldiphosphate + ditrans,tricis-Hexaprenyl diphosphate => H+ + PPi + ditrans,tetracis-Heptaprenyl diphosphate  (cytosol)
   Genes: TRUNC_050__k141_38121_27

7. ditrans,tetracis-heptaprenyl-diphosphate:isopentenyl-diphosphate (rxn33047_c0), EC 2.5.1.31
   Isopentenyldiphosphate + ditrans,tetracis-Heptaprenyl diphosphate => H+ + PPi + ditrans,pentacis-Octaprenyl diphosphate  (cytosol)
   Genes: TRUNC_050__k141_38121_27

8. ditrans,pentacis-octaprenyl-diphosphate:isopentenyl-diphosphate (rxn32808_c0), EC 2.5.1.31
   Isopentenyldiphosphate + ditrans,pentacis-Octaprenyl diphosphate => H+ + PPi + ditrans,hexacis-Nonaprenyl diphosphate  (cytosol)
   Genes: TRUNC_050__k141_38121_27

9. ditrans,hexacis-nonaprenyl-diphosphate:isopentenyl-diphosphate (rxn32623_c0), EC 2.5.1.31
   Isopentenyldiphosphate + ditrans,hexacis-Nonaprenyl diphosphate => 3 H+ + PPi + all trans Decaprenyl diphosphate  (cytosol)
   Genes: TRUNC_050__k141_38121_27

10. Di-trans-poly-cis-decaprenylcistransferase (rxn33674_c0), EC 2.5.1.31
   Isopentenyldiphosphate + all trans Decaprenyl diphosphate => H+ + PPi + Bactoprenyl diphosphate  (cytosol)
   Genes: TRUNC_050__k141_38121_27